One subsystem of 2259133.3 (emmamglass/ProbioticsAndWomensHealth), a genome-scale metabolic model of Mesosutterella multiformis: 10 reactions and 8 genes.
The model file names no subsystems; reactions are grouped by the subsystem or pathway that their identifiers have in BiGG, VMH, KEGG or MetaCyc, so a group may be only a fragment of its pathway.
Gene identifiers with a prefix, such as erm:EYR00_04730, appear to be sequence matches in KEGG and can belong to other species.

1. 5-amino-6-(5-phosphoribitylamino)uracil phosphatase, EC 3.1.3.-, 3.1.3.104
   5-Amino-6--5-phosphoribitylaminouracil + H2O -> 4--1-D-Ribitylamino-5-aminouracil + Phosphate  (cytosol)
   Genes: erm:EYR00_04730

2. 5-amino-6-(D-ribitylamino)uracil butanedionetransferase, EC 2.5.1.78
   3-4-dihydroxy-2-butanone4-phosphate + 4--1-D-Ribitylamino-5-aminouracil -> 6-7-Dimethyl-8--1-D-ribityllumazine + 2 H2O + Phosphate + H+  (cytosol)
   Genes: sutt:SUTMEG_03720

3. 6,7-Dimethyl-8-(1-D-ribityl)lumazine:6,7-dimethyl-8-(1-D-ribityl), EC 2.5.1.9
   H+ + 2 6-7-Dimethyl-8--1-D-ribityllumazine -> Riboflavin + 4--1-D-Ribitylamino-5-aminouracil  (cytosol)
   Genes: sutt:SUTMEG_03710

4. ATP:riboflavin 5'-phosphotransferase, EC 2.7.1.26
   ATP + Riboflavin <-> ADP + FMN  (cytosol)
   Genes: sutk:FG381_10190 or sbr:SY1_23010

5. Fmn Hydrolase, EC 3.1.3.-, 3.1.3.102, 3.1.3.2
   H2O + FMN -> Riboflavin + Phosphate + H+  (cytosol)
   Genes: erm:EYR00_04730 or hav:AT03_16365

6. ATP:FMN adenylyltransferase, EC 2.7.7.2
   ATP + FMN -> PPi + FAD  (cytosol)
   Genes: sutk:FG381_10190 or sbr:SY1_23010

7. 2,5-Diamino-6-hydroxy-4-(5-phosphoribosylamino)-pyrimidine 2-aminohydrolase, EC 3.5.4.26
   2,5-Diamino-6-(5'-phosphoribosylamino)-4-pyrimidineone + H2O + H+ -> 5-Amino-6--5-phosphoribosylaminouracil + NH3  (cytosol)
   Genes: bbay:A4V04_12215

8. 5-Amino-6-(5-Phosphoribitylamino)Uracil:Nadp+ 1'-Oxidoreductase, EC 1.1.1.193
   NADP + 5-Amino-6--5-phosphoribitylaminouracil <-> NADPH + H+ + 5-Amino-6--5-phosphoribosylaminouracil  (cytosol)
   Genes: bbay:A4V04_12215

9. 2,5-Diamino-6-(5-Phospho-D-Ribitylamino)Pyrimidin-4(3H)-One:Nad+ 1'-Oxidoreductase, EC 1.1.1.302
   NADH + H+ + 2,5-Diamino-6-(5'-phosphoribosylamino)-4-pyrimidineone <-> 2,5-diamino-6-ribitylamino-4(3H)-pyrimidinone 5'-phosphate + NAD  (cytosol)
   Genes: lali:LA20249_09045

10. 2,5-Diamino-6-(5-Phospho-D-Ribitylamino)Pyrimidin-4(3H)-One:Nadp+ 1'-Oxidoreductase, EC 1.1.1.302
   NADPH + H+ + 2,5-Diamino-6-(5'-phosphoribosylamino)-4-pyrimidineone <-> NADP + 2,5-diamino-6-ribitylamino-4(3H)-pyrimidinone 5'-phosphate  (cytosol)
   Genes: lali:LA20249_09045

Genes: erm:EYR00_04730, hav:AT03_16365, bbay:A4V04_12215, sutk:FG381_10190, sbr:SY1_23010, sutt:SUTMEG_03720, lali:LA20249_09045, sutt:SUTMEG_03710

Subsystem: Riboflavin metabolism